ModelinRefCondition_pgp181_c (bgoli/cbmpy-dev): Exchange and demand reactions
Organism: an organism or community that the file does not name
61 reactions.

Boundary reactions, cytosol, both ways: DNA; Cyanophycin (multi-Larginyl-poli [L--aspartic acid]) polimer (n); Growing PHB granule; N1-(alpha-D-ribosyl)-5,6-dimethylbenzimidazole.

Boundary reactions, extracellular space, both ways: Phosphate; Fe3+; potassium; Sulfate; H2O; Cu2+; Fe2+; magnesium; Bicarbonate; O2; Sodium; Mn2+; Molybdate; Nitrate; nickel; Calcium; Co2+; H+; Zinc.

Boundary reactions, extracellular space, leaves the system: L-Alanine; L-Glutamate; L-Lysine; Glycine; Ammonium; L-Malate; Succinate; Spermidine; L-Histidine; Cyanate; H2; Pyruvate; L-Leucine; Acetate; Citrate; L-Serine; L-Glutamine; butane-2,3-diol; Putrescine; L-Arginine; D-Glucose; Fumarate; L-Proline; Ethanol; Urea; D-Fructose; CO2; Carbon monoxide; Sucrose; 2-Oxoglutarate; 2-(beta-D-Glucosyl)-sn-glycerol.

Boundary reactions, cytosol, leaves the system: Phosphatidylglycerophosphate (dioctadec-11-enoyl, n-C18_1); Glycogen; 5-Methylthio-5-deoxy-D-ribulose 1-phosphate; PHB granule; DNA 5-methylcytosine; Cyanophycin (multi-Larginyl-poli [L--aspartic acid]) polimer (n+2).

Boundary reactions, extracellular space, enters the system: Photon.